One subsystem of 495.31 (emmamglass/PATHGENN), a genome-scale metabolic model of Neisseria elongata: 9 reactions and 12 genes.
The model file names no subsystems; reactions are grouped by the subsystem or pathway that their identifiers have in BiGG, VMH, KEGG or MetaCyc, so a group may be only a fragment of its pathway.
Identifiers like pagr:E2H98_08950 are KEGG genes, often of other species, which seem to stand in for this genome's matching genes.

- Hydroxylamine + NADH + 2 H+ => H2O + NAD + NH3 in the cytosol. Hydroxylamine Reductase (Nadh) (EC 1.7.1.10, 1.7.99.1), encoded by pagr:E2H98_08950.
- Ethylnitronate + FMNH2 + O2 + H+ <=> FMN + H2O + Acetaldehyde + Nitrite in the cytosol. ethylnitronate:oxygen 2-oxidoreductase (nitrite-forming) (EC 1.13.12.16), encoded by nel:NELON_11615.
- Oxidized azurin + NO + H2O <=> Reduced azurin + H+ + Nitrite in the cytosol. Nitric-Oxide:Oxidized Azurin Oxidoreductase (EC 1.7.2.1), encoded by pagr:E2H98_08950 or nel:NELON_02970 or nwe:SAMEA3174300_1210.
- H+ + Nitrite + Cytochrome c2+ <=> H2O + Cytochrome c3+ + NO in the cytosol. Nitrite Reductase (No-Forming) (EC 1.7.2.1), encoded by pagr:E2H98_08950 or nel:NELON_02970 or nwe:SAMEA3174300_1210.
- 2 H2O + NH3 + 6 Cytochrome c3+ <=> 7 H+ + Nitrite + 6 Cytochrome c2+ in the cytosol. ammonia:ferricytochrome-c oxidoreductase (EC 1.7.2.2), encoded by hpr:PARA_00840.
- 3 NADH + 4 H+ + Nitrite => NH4OH + H2O + 3 NAD in the cytosol. ammonium-hydroxide:NADP+ oxidoreductase (EC 1.7.1.4), encoded by bma:BMAA1086 or aprs:BI364_15200.
- R-CN + 2 H2O <=> NH3 + Carboxylic acid in the cytosol. Nitrile aminohydrolase (EC 3.5.5.1, 3.5.5.2, 3.5.5.5), encoded by dar:Daro_3329.
- Carbamate + ATP <=> ADP + Carbamoylphosphate in the cytosol. ATP:carbamate phosphotransferase (EC 2.7.2.2), encoded by haxi:HAALTHF_04080n or nmj:NM96_08635 or nel:NELON_02575.
- N2 + 16 H2O + 16 ATP + 8 Reducedferredoxin <=> 16 ADP + 16 Phosphate + 2 NH3 + 6 H+ + 8 Oxidizedferredoxin + H2 in the cytosol. reduced ferredoxin:dinitrogen oxidoreductase (ATP-hydrolysing) (EC 1.18.6.1), encoded by blab:EYS05_10025.

Genes: pagr:E2H98_08950, nel:NELON_02970, nwe:SAMEA3174300_1210, nel:NELON_11615, bma:BMAA1086, aprs:BI364_15200, hpr:PARA_00840, dar:Daro_3329, haxi:HAALTHF_04080n, nmj:NM96_08635, nel:NELON_02575, blab:EYS05_10025

Subsystem: Nitrogen metabolism